Propanoate metabolism in an organism or community that the file does not name
Subsystem of SRR9205940.asm1 (Gibbons-Lab/2021_microbiome_course_data), a genome-scale metabolic model of an organism or community that the file does not name. It holds 5 reactions and 3 genes.
The model file names no subsystems; reactions are grouped by the subsystem or pathway that their identifiers have in BiGG, VMH, KEGG or MetaCyc, so a group may be only a fragment of its pathway.

1. Acetyl-CoA synthase (propionate), EC 6.2.1.17
   ATP + CoA + Propionate (n-C3:0) → AMP + Propanoyl-CoA + Diphosphate  (cytosol)
   Genes: k141_41_47
   MetaNetX MNXR95222

2. PACPT_1
   CoA + Propionyladenylate ⇌ AMP + Propanoyl-CoA  (cytosol)
   Genes: k141_41_47

3. Propionyl-CoA carboxylase, EC 6.4.1.3
   ATP + Bicarbonate + Propanoyl-CoA → ADP + H+ + (S)-Methylmalonyl-CoA + Phosphate  (cytosol)
   Genes: k141_56_4 or k141_82_45
   Rhea 23720, 23721; KEGG R01859; MetaNetX MNXR103100

4. APAT_1
   ATP + Propionate (n-C3:0) ⇌ Propionyladenylate + Diphosphate  (cytosol)
   Genes: k141_41_47

5. (S)-Methylmalonate semialdehyde:NAD+ oxidoreductase (CoA-propanoylating), EC 1.2.1.27
   CoA + (S)-Methylmalonate semialdehyde + NAD+ → CO2 + NADH + Propanoyl-CoA  (cytosol)
   Rhea 31047, 31048; KEGG R00935; MetaNetX MNXR101666